Pyrimidine metabolism in Chlamydia trachomatis L2b/Ams4
Subsystem of Path2Models BMID000000142837, a genome-scale metabolic model of Chlamydia trachomatis L2b/Ams4. It holds 45 reactions and 36 genes.
The model assigns no subsystems; reactions are grouped by the KEGG pathway of their KEGG reaction, so a group may be only a fragment of its pathway. Arrows are two-way because the pipeline did not curate directions.

reaction | equation | compartment | EC | gene rule | PMID
MNXR56029_i: ATP:UMP phosphotransferase | UDP + ADP <=> ATP + UMP(2-) | intracellular | 2.7.4.14, 2.7.4.22, 2.7.4.25, 2.7.4.4 | L2BAMS4_00716 or L2BAMS4_00472 or MetaCyc_GJU4_479_MONOMER or MetaCyc_GJU4_717_MONOMER | -
MNXR3875_i: Uridine 5'-monophosphate phosphohydrolase | H2O + UMP(2-) <=> uridine + phosphate | intracellular | 3.1.3.1, 3.1.3.2, 3.1.3.25, 3.1.3.31, 3.1.3.5, 3.1.4.16 | L2BAMS4_00222 | -
MNXR56043_i: GTP:uridine 5'-phosphotransferase | H(+) + uridine + GTP <=> H(+) + GDP(2-) + UMP(2-) | intracellular | 2.7.1.48 | - | -
MNXR55181_i: GTP:cytidine 5'-phosphotransferase | H(+) + cytidine + GTP <=> H(+) + GDP(2-) + CMP | intracellular | 2.7.1.-, 2.7.1.48 | - | -
MNXR3903_i: Uridine triphosphate pyrophosphohydrolase | H(+) + diphosphate(3-) + UMP(2-) <=> UTP (3-) + H2O | intracellular | 3.1.3.31, 3.1.4.1, 3.6.1.19, 3.6.1.23, 3.6.1.8, 3.6.1.9 | L2BAMS4_00636 | -
MNXR59158_i: UTP:RNA uridylyltransferase | diphosphate(3-) + A 3'-phosphopolynucleotide <=> UTP (3-) + A 3'-phosphopolynucleotide | intracellular | 2.7.7.48, 2.7.7.52, 2.7.7.6 | L2BAMS4_00320 or L2BAMS4_00321 or L2BAMS4_00534 | -
MNXR59153_i: polyribonucleotide:phosphate uridylyltransferase | UDP + A 3'-phosphopolynucleotide <=> A 3'-phosphopolynucleotide + phosphate | intracellular | 2.7.7.8 | L2BAMS4_00896 | -
MNXR59157_i: CTP:RNA cytidylyltransferase (DNA-directed) | A 3'-phosphopolynucleotide + CTP(3-) <=> diphosphate(3-) + A 3'-phosphopolynucleotide | intracellular | 2.7.7.48, 2.7.7.6 | L2BAMS4_00320 or L2BAMS4_00321 or L2BAMS4_00534 | -
MNXR59155_i: polyribonucleotide:phosphate cytidylyltransferase | CDP + A 3'-phosphopolynucleotide <=> A 3'-phosphopolynucleotide + phosphate | intracellular | 2.7.7.8 | L2BAMS4_00896 | -
MNXR14584_i: Deoxycytidine triphosphate:DNA deoxynucleotidyltransferase (DNA-directed) | diphosphate(3-) + DNA <=> dCTP(3-) + DNA | intracellular | 2.7.7.7 | L2BAMS4_00049 or L2BAMS4_00078 or L2BAMS4_00189 or L2BAMS4_00267 or L2BAMS4_00345 or L2BAMS4_00518 or L2BAMS4_00563 or L2BAMS4_00573 | -
MNXR55764_i: ATP:dCDP phosphotransferase | H(+) + ATP + dCDP <=> dCTP(3-) + ADP | intracellular | 2.7.4.6 | L2BAMS4_00526 or MetaCyc_GJU4_531_MONOMER | -
MNXR1475_i: dCTP aminohydrolase | H(+) + H2O + dCTP(3-) <=> NH4(+) + dUTP(3-) | intracellular | 3.5.4.13, 3.5.4.14 | L2BAMS4_00041 or MetaCyc_GJU4_41_MONOMER | -
MNXR1816_i: dUTP nucleotidohydrolase | H2O + dUTP(3-) <=> H(+) + diphosphate(3-) + dUMP | intracellular | 3.6.1.19, 3.6.1.23 | L2BAMS4_00298 or L2BAMS4_00636 or MetaCyc_GJU4_306_MONOMER | -
MNXR56041_i: ATP:dUMP phosphotransferase | dUDP + ADP <=> dUMP + ATP | intracellular | 2.7.4.14, 2.7.4.22, 2.7.4.25, 2.7.4.4, 2.7.4.9, 2.7.4.- | L2BAMS4_00190 | -
MNXR5095_i: 5,10-Methylenetetrahydrofolate:dUMP C-methyltransferase | (6R)-5,10-methylenetetrahydrofolate + dUMP <=> dTMP + dihydrofolate(2-) | intracellular | 2.1.1.45 | MetaCyc_GJU4_645_MONOMER | -
MNXR55303_i: ATP:dTMP phosphotransferase | dTDP + ADP <=> dTMP + ATP | intracellular | 2.7.4.12, 2.7.4.9 | L2BAMS4_00190 or MetaCyc_GJU4_197_MONOMER | -
MNXR3878_i: Thymidylate 5'-phosphohydrolase | H2O + dTMP <=> thymidine + phosphate | intracellular | 3.1.3.35, 3.1.3.5 | L2BAMS4_00222 | -
MNXR5091_i: ATP:thymidine 5'-phosphotransferase | H(+) + dTMP + ADP <=> ATP + thymidine | intracellular | 2.7.1.21 | - | -
MNXR5093_i: thymidine:phosphate deoxy-alpha-D-ribosyltransferase | thymidine + phosphate <=> thymine + 2-deoxy-alpha-D-ribose 1-phosphate(2-) | intracellular | 2.4.2.2, 2.4.2.4 | - | -
MNXR14585_i: deoxythymidine triphosphate:DNA deoxynucleotidyltransferase (DNA-directed) | diphosphate(3-) + DNA <=> dTTP(3-) + DNA | intracellular | 2.7.7.7 | L2BAMS4_00049 or L2BAMS4_00078 or L2BAMS4_00189 or L2BAMS4_00267 or L2BAMS4_00345 or L2BAMS4_00518 or L2BAMS4_00563 or L2BAMS4_00573 | -
MNXR55761_i: ATP:dTDP phosphotransferase | H(+) + dTDP + ATP <=> dTTP(3-) + ADP | intracellular | 2.7.4.6 | L2BAMS4_00526 or MetaCyc_GJU4_531_MONOMER | -
MNXR56037_i: UMP:diphosphate phospho-alpha-D-ribosyltransferase | uracil + 5-phosphoribosyl diphosphate <=> diphosphate(3-) + UMP(2-) | intracellular | 2.4.2.9 | - | -
MNXR5306_i: ATP:uridine 5'-phosphotransferase | H(+) + ADP + UMP(2-) <=> uridine + ATP | intracellular | 2.7.1.48 | - | -
MNXR4548_i: Uridine:phosphate alpha-D-ribosyltransferase | uridine + phosphate <=> uracil + alpha-D-ribose 1-phosphate(2-) | intracellular | 2.4.2.2, 2.4.2.3 | - | -
MNXR1306_i: Cytosine aminohydrolase | H(+) + H2O + cytosine <=> NH4(+) + uracil | intracellular | 3.5.4.1 | MetaCyc_GJU4_899_MONOMER | -
MNXR1476_i: CTP aminohydrolase | H(+) + H2O + CTP(3-) <=> UTP (3-) + NH4(+) | intracellular | 3.5.4.13 | L2BAMS4_00041 | -
MNXR1317_i: UTP:ammonia ligase (ADP-forming) | 2 H(+) + CTP(3-) + ADP + phosphate <=> UTP (3-) + NH4(+) + ATP | intracellular | 6.3.4.2 | L2BAMS4_00185 | -
MNXR1374_i: Cytidine aminohydrolase | H(+) + H2O + cytidine <=> NH4(+) + uridine | intracellular | 3.5.4.5 | - | -
MNXR55759_i: ATP:UDP phosphotransferase | H(+) + UDP + ATP <=> UTP (3-) + ADP | intracellular | 2.7.4.6 | L2BAMS4_00526 or MetaCyc_GJU4_531_MONOMER | -
MNXR32700_i: UTP:L-glutamine amido-ligase (ADP-forming) | 2 H(+) + CTP(3-) + ADP + L-glutamate + phosphate <=> UTP (3-) + H2O + ATP + L-glutamine zwitterion | intracellular | 6.3.4.2 | L2BAMS4_00185 or MetaCyc_GJU4_192_MONOMER | -
MNXR55756_i: UTP phosphohydrolase | H(+) + H(+) + UDP + phosphate <=> UTP (3-) + H2O | intracellular | 3.1.3.31, 3.1.3.8, 3.6.1.15, 3.6.1.28, 3.6.1.3, 3.6.1.39, 3.6.1.5, 3.6.1.6, 3.6.1.9, 3.6.3.44, 3.6.4.1, 3.6.4.12, 3.6.4.13, 3.6.4.2, 3.6.4.8, 3.6.4.9 | - | -
MNXR55754_i: UDP phosphohydrolase | UDP + H2O <=> H(+) + UMP(2-) + phosphate | intracellular | 3.1.3.31, 3.6.1.15, 3.6.1.22, 3.6.1.42, 3.6.1.5, 3.6.1.6, 3.6.1.9, 3.6.4.9 | - | -
MNXR55763_i: ATP:dUDP phosphotransferase | H(+) + ATP + dUDP <=> dUTP(3-) + ADP | intracellular | 2.7.4.6 | L2BAMS4_00526 or MetaCyc_GJU4_531_MONOMER | -
MNXR3877_i: Cytidine-5'-monophosphate phosphohydrolase | H2O + CMP <=> cytidine + phosphate | intracellular | 3.1.3.1, 3.1.3.2, 3.1.3.5 | L2BAMS4_00222 | -
MNXR1376_i: ATP:cytidine 5'-phosphotransferase | H(+) + CMP + ADP <=> ATP + cytidine | intracellular | 2.7.1.-, 2.7.1.48, 2.7.1.76 | - | -
MNXR55892_i: 2'-Deoxyuridine 5'-diphosphate:oxidized-thioredoxin 2'-oxidoreductase | thioredoxin + UDP <=> thioredoxin disulfide + H2O + dUDP | intracellular | 1.17.4.1 | L2BAMS4_00880 or L2BAMS4_00881 or MetaCyc_GJU4_880_MONOMER or MetaCyc_GJU4_881_MONOMER | -
MNXR5117_i: NADPH:oxidized-thioredoxin oxidoreductase | H(+) + thioredoxin disulfide + NADPH <=> thioredoxin + NADP(+) | intracellular | 1.6.4.5, 1.8.1.9 | L2BAMS4_00100 or MetaCyc_GJU4_103_MONOMER | -
MNXR55890_i: 2'-Deoxycytidine diphosphate:oxidized-thioredoxin 2'-oxidoreductase | thioredoxin + CDP <=> thioredoxin disulfide + H2O + dCDP | intracellular | 1.17.4.1 | L2BAMS4_00880 or L2BAMS4_00881 or MetaCyc_GJU4_880_MONOMER or MetaCyc_GJU4_881_MONOMER | -
MNXR55188_i: ATP:dCMP phosphotransferase | dCDP + ADP <=> dCMP(2-) + ATP | intracellular | 2.7.4.14, 2.7.4.25, 2.7.4.- | L2BAMS4_00472 or MetaCyc_GJU4_479_MONOMER | -
MNXR3876_i: 2'-Deoxycytidine 5'-monophosphate phosphohydrolase | H2O + dCMP(2-) <=> 2'-deoxycytidine + phosphate | intracellular | 3.1.3.-, 3.1.3.5 | L2BAMS4_00222 | -
MNXR55753_i: dCDP nucleotidohydrolase | H2O + dCDP <=> H(+) + dCMP(2-) + phosphate | intracellular | 3.6.1.12, 3.6.1.15, 3.6.1.19, 3.6.1.6, 3.6.1.9 | L2BAMS4_00472 | -
MNXR55760_i: ATP:CDP phosphotransferase | H(+) + CDP + ATP <=> CTP(3-) + ADP | intracellular | 2.7.4.3, 2.7.4.6 | L2BAMS4_00526 or MetaCyc_GJU4_531_MONOMER | -
MNXR55788_i: CTP phosphohydrolase | H2O + CTP(3-) <=> H(+) + CDP + phosphate | intracellular | 3.1.3.2, 3.1.3.8, 3.1.4.16, 3.1.4.37, 3.6.1.15, 3.6.1.28, 3.6.1.3, 3.6.1.5, 3.6.1.6, 3.6.1.9, 3.6.3.44, 3.6.4.1, 3.6.4.12, 3.6.4.13, 3.6.4.2, 3.6.4.8, 3.6.4.9 | - | -
MNXR55182_i: ATP:CMP phosphotransferase | CDP + ADP <=> ATP + CMP | intracellular | 2.7.4.14, 2.7.4.25, 2.7.4.3 | L2BAMS4_00472 or MetaCyc_GJU4_479_MONOMER | -
MNXR59079_i: CDP phosphohydrolase | H2O + CDP <=> H(+) + CMP + phosphate | intracellular | 3.1.3.2, 3.1.3.31, 3.1.4.16, 3.1.4.37, 3.6.1.15, 3.6.1.5, 3.6.1.6, 3.6.1.9, 3.6.4.9 | - | -